Transport, Outer Membrane Porin in Nitrosomonas europaea
Subsystem of iGC535_Toluene (abzuniga22/gem3), a genome-scale metabolic model of Nitrosomonas europaea. It holds 56 reactions and 2 genes.

1. Oxygen transport via diffusion (extracellular to periplasm) (O2tex)
   O2 [exit] <=> O2 [periplasm]

2. H2O transport via diffusion (extracellular to periplasm) (H2Otex)
   H2O [exit] <=> H2O [periplasm]
   Genes: ALW85_RS13290 or ALW85_RS05345
   Note: Reaction included by getModelFromHomology

3. Ammonia transport via diffusion (extracellular to periplasm) (NH4tex)
   Ammonium [exit] <=> Ammonium [periplasm]
   Genes: ALW85_RS13290 or ALW85_RS05345

4. Nitrite transport via diffusion (extracellular to periplasm) (NO2tex)
   Nitrite [exit] <=> nitrite [periplasm]
   Genes: ALW85_RS13290 or ALW85_RS05345

5. Nitric oxide transport via diffusion (extracellular to periplasm) (NOtex)
   Nitric oxide [exit] <=> Nitric oxide [periplasm]

6. Hydroxylamine transport via diffusion (extracellular to periplasm) (HAMtex)
   Hydroxylamine [exit] <=> Hydroxylamine [periplasm]

7. Nitrious oxide transport via diffusion (extracellular to periplasm) (N2Otex)
   Nitrous oxide [exit] <=> Nitrous oxide [periplasm]

8. Methanol transport via diffusion (extracellular to periplasm) (MEOHtex)
   Methanol [exit] <=> Methanol [periplasm]
   Genes: ALW85_RS13290 or ALW85_RS05345

9. Glycerol transport via diffusion (extracellular to periplasm) (GLYCtex)
   Glycerol [exit] <=> Glycerol [periplasm]
   Genes: ALW85_RS13290 or ALW85_RS05345

10. Proton transport via diffusion (extracellular to periplasm) (Htex)
   H+ [exit] <=> H+ [periplasm]
   Genes: ALW85_RS13290 or ALW85_RS05345

11. Hydrogen transport via diffusion (extracellular to periplasm) (H2tex)
   Hydrogen [exit] <=> Hydrogen [periplasm]
   Genes: ALW85_RS13290 or ALW85_RS05345

12. Acetate transport via diffusion (extracellular to periplasm) (ACtex)
   Acetate [exit] <=> Acetate [periplasm]
   Genes: ALW85_RS13290 or ALW85_RS05345

13. D-galacturonate transport via diffusion (extracellular to periplasm) (GALURtex)
   D-Galacturonate [exit] <=> D-Galacturonate [periplasm]
   Genes: ALW85_RS13290 or ALW85_RS05345

14. L-isoleucine transport via diffusion (extracellular to periplasm) (ILEtex)
   L-Isoleucine [exit] <=> L-Isoleucine [periplasm]
   Genes: ALW85_RS13290 or ALW85_RS05345

15. Potassium transport via diffusion (extracellular to periplasm) (Ktex)
   Potassium [exit] <=> Potassium [periplasm]
   Genes: ALW85_RS13290 or ALW85_RS05345

16. D-glucuronat transport via diffusion (extracellular to periplasm) (GLCURtex)
   D-Glucuronate [exit] <=> D-Glucuronate [periplasm]
   Genes: ALW85_RS13290 or ALW85_RS05345

17. Phosphate transport via diffusion (extracellular to periplasm) (PItex)
   Phosphate [exit] <=> Phosphate [periplasm]
   Genes: ALW85_RS13290 or ALW85_RS05345

18. Pyruvate transport via diffusion (extracellular to periplasm) (PYRtex)
   Pyruvate [exit] <=> Pyruvate [periplasm]
   Genes: ALW85_RS13290 or ALW85_RS05345

19. Sulfate transport via diffusion (extracellular to periplasm) (SO4tex)
   Sulfate [exit] <=> Sulfate [periplasm]
   Genes: ALW85_RS13290 or ALW85_RS05345

20. Taurine transport via diffusion (extracellular to periplasm) (TAURtex)
   Taurine [exit] <=> Taurine [periplasm]
   Genes: ALW85_RS13290 or ALW85_RS05345

21. Sodium transport via diffusion (extracellular to periplasm) (NAtex)
   Sodium [exit] <=> Sodium [periplasm]
   Genes: ALW85_RS13290 or ALW85_RS05345

22. Butyrate transport via diffusion (extracellular to periplasm) (BUTtex)
   Butyrate (n-C4:0) [exit] <=> Butyrate (n-C4:0) [periplasm]
   Genes: ALW85_RS13290 or ALW85_RS05345

23. CO2 transport via diffusion (extracellular to periplasm) (CO2tex)
   CO2 [exit] <=> CO2 [periplasm]
   Genes: ALW85_RS13290 or ALW85_RS05345

24. L-leucine transport via diffusion (extracellular to periplasm) (LEUtex)
   L-Leucine [exit] <=> L-Leucine [periplasm]
   Genes: ALW85_RS13290 or ALW85_RS05345

25. L-lysine transport via diffusion (extracellular to periplasm) (LYStex)
   L-Lysine [exit] <=> L-Lysine [periplasm]
   Genes: ALW85_RS13290 or ALW85_RS05345

26. D-fructose transport via diffusion (extracellular to periplasm) (FRUtex)
   D-Fructose [exit] <=> D-Fructose [periplasm]

27. Iron (II) transport via diffusion (extracellular to periplasm) (FE2tex)
   Fe2+ [exit] <=> Fe2+ [periplasm]
   Genes: ALW85_RS13290 or ALW85_RS05345

28. Thiosulfate transport via diffusion (extracellular to periplasm) (TSULtex)
   Thiosulfate [exit] <=> Thiosulfate [periplasm]
   Genes: ALW85_RS13290 or ALW85_RS05345

29. L-valine transport via diffusion (extracellular to periplasm) (VALtex)
   L-Valine [exit] <=> L-Valine [periplasm]
   Genes: ALW85_RS13290 or ALW85_RS05345

30. Ethanesulfonate transport via diffusion (extracellular to periplasm) (ETHSO3tex)
   Ethanesulfonate [exit] <=> Ethanesulfonate [periplasm]
   Genes: ALW85_RS13290 or ALW85_RS05345

31. Butanesulfonate transport via diffusion (extracellular to periplasm) (BUTSO3tex)
   Butanesulfonate [exit] <=> Butanesulfonate [periplasm]
   Genes: ALW85_RS13290 or ALW85_RS05345

32. Sulfoaceate transport via diffusion (extracellular to periplasm) (SULFACtex)
   Sulfoacetate [exit] <=> Sulfoacetate [periplasm]
   Genes: ALW85_RS13290 or ALW85_RS05345

33. Sulfite transport via diffusion (extracellular to periplasm) (SO3tex)
   Sulfite [exit] <=> Sulfite [periplasm]
   Genes: ALW85_RS13290 or ALW85_RS05345

34. Isethionate transport via diffusion (extracellular to periplasm) (ISETACtex)
   Isethionic acid [exit] <=> Isethionic acid [periplasm]
   Genes: ALW85_RS13290 or ALW85_RS05345

35. Methanesulfonate transport via diffusion (extracellular to periplasm) (MSO3tex)
   Methanesulfonate [exit] <=> Methanesulfonate [periplasm]
   Genes: ALW85_RS13290 or ALW85_RS05345

36. Molybdate transport via diffusion (extracellular to periplasm) (MOBDtex)
   Molybdate [exit] <=> Molybdate [periplasm]
   Genes: ALW85_RS13290 or ALW85_RS05345

37. D-Alanine transport via diffusion (extracellular to periplasm) (DALAtex)
   D-Alanine [exit] <=> D-Alanine [periplasm]

38. Iron (III) transport via diffusion (extracellular to periplasm) (FE3tex)
   Fe3+ [exit] <=> Fe3+ [periplasm]
   Genes: ALW85_RS13290 or ALW85_RS05345

39. Magnesium (Mg+2) transport via diffusion (extracellular to periplasm) (MG2tex)
   Magnesium [exit] <=> Magnesium [periplasm]
   Genes: ALW85_RS13290 or ALW85_RS05345

40. Zinc (Zn+2) transport via diffusion (extracellular to periplasm) (Zn2tex)
   Zinc [exit] <=> Zinc [periplasm]
   Genes: ALW85_RS13290 or ALW85_RS05345

41. Cadmium (Cd+2) transport via diffusion (extracellular to periplasm) (CD2tex)
   Cadmium [exit] <=> Cadmium [periplasm]
   Genes: ALW85_RS13290 or ALW85_RS05345

42. Cobalt (Co+2) transport via diffusion (extracellular to periplasm) (COBALT2tex)
   Co2+ [exit] <=> Co2+ [periplasm]
   Genes: ALW85_RS13290 or ALW85_RS05345

43. Ethanol transport via diffusion (extracellular to periplasm) (ETOHtex)
   Ethanol [exit] <=> Ethanol [periplasm]
   Genes: ALW85_RS13290 or ALW85_RS05345

44. Copper (Cu+2) transport via diffusion (extracellular to periplasm) (CU2tex)
   Copper [exit] <=> Copper [periplasm]
   Genes: ALW85_RS13290 or ALW85_RS05345

45. Chloride (Cl-1) transport via diffusion (extracellular to periplasm) (CLtex)
   Chloride [exit] <=> Chloride [periplasm]
   Genes: ALW85_RS13290 or ALW85_RS05345

46. Manganese (Mn+2) transport via diffusion (extracellular to periplasm) (MNtex)
   Manganese [exit] <=> Manganese [periplasm]
   Genes: ALW85_RS13290 or ALW85_RS05345

47. Nitrate transport via diffusion (extracellular to periplasm) (NO3tex)
   Nitrate [exit] <=> Nitrate [periplasm]
   Genes: ALW85_RS13290 or ALW85_RS05345

48. Formate transport via diffusion (extracellular to periplasm) (FORtex)
   Formate [exit] <=> Formate [periplasm]
   Genes: ALW85_RS13290 or ALW85_RS05345

49. Calcium (Ca+2) transport via diffusion (extracellular to periplasm) (CA2tex), EC 3.6.3.8
   Calcium [exit] <=> Calcium [periplasm]
   Genes: ALW85_RS13290 or ALW85_RS05345

50. Copper (Cu+1) transport via diffusion (extracellular to periplasm) (CUtex)
   Cu+ [exit] <=> Cu+ [periplasm]
   Genes: ALW85_RS13290 or ALW85_RS05345

51. Propionate transport via diffusion (PPAtex)
   Propionate (n-C3:0) [exit] <=> Propionate (n-C3:0) [periplasm]
   Genes: ALW85_RS13290 or ALW85_RS05345

52. Chlorobenzene transport via diffusion (extracellular to periplasm) (CHLBENtex)
   Chlorobenzene [exit] <=> Chlorobenzene [periplasm]

53. Chlorophenol transport via diffusion (extracellular to periplasm) (CHLPHENOLtex)
   4-Chlorophenol [exit] <=> 4-Chlorophenol [periplasm]

54. Naphthalene transport via diffusion (extracellular to periplasm) (NPHTLtex)
   Naphthalene [exit] <=> Naphthalene [periplasm]

55. 2-Naphthol transport via diffusion (extracellular to periplasm) (2NPHTOLtex)
   2-Naphtol [exit] <=> 2-Naphthol [periplasm]

56. 1-Naphthol transport via diffusion (extracellular to periplasm) (1NPHTOLtex)
   1-Naphtol [exit] <=> 1-Naphthol [periplasm]